One subsystem of AGORA2 Escherichia coli BCE006 MS 23, a genome-scale metabolic model of Escherichia coli BCE006 MS 23, version 2.01: 4 reactions and 3 genes.

- Dimethylallyl diphosphate + Isopentenyl diphosphate -> Geranyl diphosphate + Diphosphate in the cytosol. Dimethylallyltranstransferase (EC 2.5.1.1), encoded by unknown genes and ECBCE006MS23_RS02285 and ECBCE006MS23_RS17995.
- Geranyl diphosphate + Isopentenyl diphosphate -> Farnesyl diphosphate + Diphosphate in the cytosol. Geranyltranstransferase (EC 2.5.1.10), encoded by unknown genes and ECBCE006MS23_RS02285 and ECBCE006MS23_RS17995) or ECBCE006MS23_RS02285.
- Farnesyl diphosphate + Isopentenyl diphosphate -> 2-trans,6-trans,10-trans-geranylgeranyl diphosphate(3-) + Diphosphate in the cytosol. Farnesyltranstransferase (EC 2.5.1.29), encoded by ECBCE006MS23_RS17995.
- Farnesyl diphosphate + Isopentenyl diphosphate -> Diphosphate + trans,trans,cis-Geranylgeranyl diphosphate in the cytosol. Farnesyltranstransferase (Trans, Trans, Cis-Geranylgeranyl Diphosphate-Generating) (EC 2.5.1.-), encoded by ECBCE006MS23_RS00955.

Genes: ECBCE006MS23_RS02285, ECBCE006MS23_RS17995, ECBCE006MS23_RS00955

Subsystem: Cholesterol metabolism